# Two-component system - Lysinibacillus sp. PLM2
KEGG pathway lyp02020
Organism: Lysinibacillus sp. PLM2 (Prokaryotes > Bacteria > Bacilli > Lysinibacillus)
Derived from the reference map by orthology, which does not show that the pathway is active here.
Class: Environmental Information Processing > Signal transduction

[Interactions and regulation (reference wiring, genes placed by orthology)]
Orthophosphate is linked to MTP04_17720 [phoR]/MTP04_27020 [phoR] (relation type not given).
MTP04_17720 [phoR]/MTP04_27020 [phoR] activates phoP by phosphorylation.
comP activates MTP04_26090 [comA] by phosphorylation.
degS activates degU by phosphorylation.
desK activates desR by phosphorylation.
desR induces expression of MTP04_34610 [FAD6].
MTP04_14450 [liaR] induces expression of MTP04_14490 [liaI] and MTP04_14450 [liaR].
Oxygen is linked to resE_1 (relation type not given).
resE_1 activates resD by phosphorylation.
resD induces expression of ctaA.
MTP04_39090 [vicK] activates walR by phosphorylation.
Bacitracin is linked to bceS (relation type not given).
bceS activates bceR by phosphorylation.
bceR induces expression of bceA and bceB.
hno induces expression of MTP04_14120 [pilA].
MTP04_30660 [yxdK] activates MTP04_30670 [yxdJ] by phosphorylation.
MTP04_30670 [yxdJ] induces expression of MTP04_30650 [yxdL] and MTP04_30640 [yxdM].
The complex of cheA + yvaQ group (yvaQ, yoaH, MTP04_03840 [mcp], MTP04_05140 [mcp], MTP04_07430 [mcp], MTP04_12070 [mcp], MTP04_13780 [mcp], MTP04_14440 [mcp], MTP04_16290 [mcp], MTP04_16990 [mcp], MTP04_18240 [mcp], MTP04_27440 [mcp], MTP04_29020 [mcp], MTP04_35890 [mcp], MTP04_38900 [mcp]) + cheW-2/MTP04_21530 [cheW] activates cheB_1 group (cheB_1, cheY_1, cheY_2, cheY_3), cheB_2 and cheV by phosphorylation.
cheB_2 inhibits yvaQ group by demethylation.
cheR_1/cheR_2 activates yvaQ group by methylation.
lisK activates arlR by phosphorylation.
spo0F activates MTP04_25560 [spo0B] by phosphorylation.
MTP04_25560 [spo0B] activates spo0A by phosphorylation.
Magnesium cation/Citrate is linked to citS (relation type not given).
citS activates MTP04_29870 [citT] by phosphorylation.
Succinate/Fumarate is linked to dctS/MTP04_28340 [dctS] (relation type not given).
dctS/MTP04_28340 [dctS] activates dctR/MTP04_28350 [dctR] by phosphorylation.
dctR/MTP04_28350 [dctR] induces expression of dctA.
MTP04_28370 [dctP] activates dctS/MTP04_28340 [dctS].
MTP04_09180 [flgM] inhibits sigD.

[Genes]
MTP04_17720: hypothetical protein [K07636; EC 2.7.13.3]
MTP04_27020: hypothetical protein [K07636; EC 2.7.13.3]
phoP (MTP04_27030): DNA-binding response regulator [K07658]
pstS (MTP04_23140): phosphate ABC transporter substrate-binding protein [K02040]
hag (MTP04_09250): flagellin [K02406]
sigD (MTP04_12970): RNA polymerase sigma-D factor [K02405]
motA (MTP04_32210): motility protein A [K02556]
MTP04_03040: hypothetical protein [K07793]
MTP04_04740: C4-dicarboxylate ABC transporter permease [K07793]
MTP04_18050: hypothetical protein [K07793]
MTP04_29860: tripartite tricarboxylate transporter TctA [K07793]
MTP04_29850: hypothetical protein [K07794]
MTP04_04750: hypothetical protein [K07795]
resE_1 (MTP04_14830): sensor histidine kinase ResE [K07651; EC 2.7.13.3]
resD (MTP04_14820): DNA-binding response regulator [K07775]
ctaA (MTP04_11420): heme A synthase [K02259; EC 1.17.99.9]
MTP04_39090: PAS domain-containing sensor histidine kinase [K07652; EC 2.7.13.3]
walR (MTP04_39100): transcriptional regulatory protein WalR [K07668]
dnaA (MTP04_00010): chromosomal replication initiator protein DnaA [K02313]
bceS (MTP04_37970): sensor protein BceS [K11629; EC 2.7.13.3]
bceR (MTP04_37980): sensory transduction protein BceR [K11630]
bceA (MTP04_37960): bacitracin export ATP-binding protein BceA [K11631]
bceB (MTP04_37950): bacitracin export permease protein BceB [K11632]
MTP04_30660: sensor histidine kinase [K11633; EC 2.7.13.3]
MTP04_30670: DNA-binding response regulator [K11634]
MTP04_30650: ABC transporter ATP-binding protein [K11635]
MTP04_30640: ABC transporter permease [K11636]
MTP04_31620: hypothetical protein [K08641; EC 3.4.13.22]
MTP04_35520: hypothetical protein [K07260; EC 3.4.17.14]
MTP04_19230: hypothetical protein [K18346]
lisK (MTP04_17120): two-component sensor histidine kinase [K18940; EC 2.7.13.3]
arlR (MTP04_17110): response regulator transcription factor ArlR [K18941]
spo0F (MTP04_07270): sporulation initiation phosphotransferase F [K02490]
MTP04_25560: hypothetical protein [K06375; EC 2.7.-.-]
spo0A (MTP04_21820): stage 0 sporulation protein A [K07699]
citS (MTP04_29880): sensor histidine kinase [K11637; EC 2.7.13.3]
MTP04_29870: response regulator [K11638]
dctS (MTP04_23640): putative C4-dicarboxylate sensor kinase [K11691; EC 2.7.13.3]
MTP04_28340: histidine kinase [K11691; EC 2.7.13.3]
dctR (MTP04_23630): putative C4-dicarboxylate response regulator DctR [K11692]
MTP04_28350: response regulator [K11692]
ytsJ (MTP04_15730): putative NAD-dependent malic enzyme 4 [K00027; EC 1.1.1.38]
MTP04_03530: histidine kinase [K07706; EC 2.7.13.3]
csrA (MTP04_09240): carbon storage regulator [K03563]
comP (MTP04_26080): sensor histidine kinase ComP [K07680; EC 2.7.13.3]
MTP04_26090: DNA-binding response regulator [K07691]
degS (MTP04_09110): signal transduction histidine-protein kinase/phosphatase DegS [K07777; EC 2.7.13.3]
degU (MTP04_09120): transcriptional regulatory protein DegU [K07692]
desK (MTP04_34600): sensor histidine kinase DesK [K07778; EC 2.7.13.3]
desR (MTP04_34590): transcriptional regulatory protein DesR [K07693]
MTP04_34610: fatty acid desaturase [K10255; EC 1.14.19.23, 1.14.19.45]
vraS (MTP04_14460): sensor protein VraS [K07681; EC 2.7.13.3]
MTP04_14450: DNA-binding response regulator [K11618]
MTP04_14490: hypothetical protein [K11619]
MTP04_14470: transporter [K11622]
glnA_1 (MTP04_14010): glutamine synthetase [K01915; EC 6.3.1.2]
glnA_2 (MTP04_14880): glutamine synthetase [K01915; EC 6.3.1.2]
atoE (MTP04_00130): short-chain fatty acids transporter [K02106]
atoB (MTP04_07180): acetyl-CoA acetyltransferase [K00626; EC 2.3.1.9]
MTP04_23220: acetyl-CoA acetyltransferase [K00626; EC 2.3.1.9]
dctA (MTP04_23660): C4-dicarboxylate transport protein [K11103]
hno (MTP04_01350): RNA polymerase sigma-54 factor [K03092]
MTP04_14120: hypothetical protein [K02650]
cheR_1 (MTP04_15200): chemotaxis protein methyltransferase [K00575; EC 2.1.1.80]
cheR_2 (MTP04_18290): chemotaxis protein R [K00575; EC 2.1.1.80]
MTP04_03840: hypothetical protein [K03406]
yvaQ (MTP04_04930): putative sensory transducer protein YvaQ [K03406]
MTP04_05140: hypothetical protein [K03406]
MTP04_07430: methyl-accepting chemotaxis protein [K03406]
MTP04_12070: hypothetical protein [K03406]
MTP04_13780: hypothetical protein [K03406]
MTP04_14440: methyl-accepting chemotaxis protein [K03406]
MTP04_16290: hypothetical protein [K03406]
MTP04_16990: hypothetical protein [K03406]
MTP04_18240: methyl-accepting chemotaxis sensory transducer [K03406]
MTP04_27440: methyl-accepting chemotaxis protein [K03406]
yoaH (MTP04_28810): putative methyl-accepting chemotaxis protein YoaH [K03406]
MTP04_29020: hypothetical protein [K03406]
MTP04_35890: hypothetical protein [K03406]
MTP04_38900: hypothetical protein [K03406]
cheW-2 (MTP04_12930): chemotaxis protein CheW [K03408]
MTP04_21530: hypothetical protein [K03408]
cheA (MTP04_12920): chemotaxis protein CheA [K03407; EC 2.7.13.3]
cheB_1 (MTP04_06150): response regulator [K03413]
cheY_1 (MTP04_12810): chemotaxis protein CheY [K03413]
cheY_2 (MTP04_17020): response regulator [K03413]
cheY_3 (MTP04_18810): chemotaxis protein CheY [K03413]
cheB_2 (MTP04_12910): chemotaxis response regulator protein-glutamate methylesterase [K03412; EC 3.1.1.61, 3.5.1.44]
cheV (MTP04_10910): chemotaxis protein CheV [K03415]
MTP04_28370: C4-dicarboxylate ABC transporter [K11688]
MTP04_10560: hypothetical protein [K11690]
MTP04_23260: hypothetical protein [K11690]
MTP04_28390: C4-dicarboxylate ABC transporter permease [K11690]
MTP04_35120: hypothetical protein [K11690]
MTP04_35960: protein-tyrosine-phosphatase [K25307; EC 3.1.3.48]
MTP04_07490: UDP-N-acetyl glucosamine 2-epimerase [K01791; EC 5.1.3.14]
MTP04_07820: UDP-N-acetyl-D-mannosamine dehydrogenase [K02472; EC 1.1.1.336]
MTP04_09180: hypothetical protein [K02398]
